One subsystem of GCF_000203855.3_ASM20385v3_genomic (zimmmermann-kogadeeva-group/GEMsembler), a genome-scale metabolic model of an organism or community that the file does not name: 6 reactions and 14 genes.

1. L-Glutamine amidohydrolase, EC 6.3.5.5, 2.7.2.9
   H2O + L-Glutamine => NH3 + L-Glutamate  (cytosol)
   Genes: ((NC_004567.2_2403829_2400656 or NC_004567.2_475637_472857) and (NC_004567.2_2404916_2403855 or NC_004567.2_1614576_1615628 or NC_004567.2_476697_475657) and NC_004567.2_2278635_2278012 and NC_004567.2_2427370_2426717 and NC_004567.2_2150897_2151541) or NC_004567.2_911315_909675 or NC_004567.2_2746814_2745060

2. hydrogen-carbonate:L-glutamine amido-ligase (ADP-forming, carbamate-phosphorylating), EC 6.3.5.5, 2.7.2.9
   H2O + 2 ATP + L-Glutamine + H2CO3 => Phosphate + 2 H+ + 2 ADP + Carbamoylphosphate + L-Glutamate  (cytosol)
   Genes: (NC_004567.2_2403829_2400656 or NC_004567.2_475637_472857) and (NC_004567.2_2404916_2403855 or NC_004567.2_1614576_1615628 or NC_004567.2_476697_475657)

3. Carbamoyl-phosphate:L-ornithine carbamoyltransferase, EC 2.1.3.3
   Carbamoylphosphate + Ornithine <=> Phosphate + H+ + Citrulline  (cytosol)
   Genes: NC_004567.2_481151_482140

4. L-Citrulline:L-aspartate ligase (AMP-forming), EC 6.3.4.5
   ATP + Citrulline + L-Aspartate => PPi + 2 H+ + AMP + L-Argininosuccinate  (cytosol)
   Genes: NC_004567.2_69824_68442 and NC_004567.2_710944_712152

5. 2-(Nomega-L-arginino)succinate arginine-lyase (fumarate-forming), EC 4.3.2.1
   L-Argininosuccinate <=> Fumarate + L-Arginine  (cytosol)
   Genes: NC_004567.2_712185_713549

6. rxn07456, EC 6.3.5.5, 2.7.2.9
   2 ATP + NH3 + H2CO3 => Phosphate + 2 H+ + 2 ADP + Carbamoylphosphate  (cytosol)
   Genes: (NC_004567.2_2403829_2400656 or NC_004567.2_475637_472857) and (NC_004567.2_2404916_2403855 or NC_004567.2_1614576_1615628 or NC_004567.2_476697_475657)

Subsystem: L-arginine biosynthesis IV (archaebacteria)